Methionine and cysteine metabolism in Clostridium botulinum CB11 1 1
Subsystem of AGORA2 Clostridium botulinum CB11 1 1, a genome-scale metabolic model of Clostridium botulinum CB11 1 1, version 2.01. It holds 18 reactions and 27 genes.

1. Adenosylhomocysteinase (AHC), EC 3.3.1.1
   S-Adenosyl-L-homocysteine + H2O <-> Adenosine + L-homocysteine  (cytosol)
   Genes: H350_RS0102780 or WP_004443227.1
   MetaNetX MNXR578

2. O-Acetyl-L-homoserine acetate-lyase (AHSERL3), EC 2.5.1.49
   O-Acetyl-L-homoserine + Reduced thioredoxin + thiosulfate(2-) <-> Acetate + H+ + L-homocysteine + Sulfite + Oxidized thioredoxin  (cytosol)
   Genes: H350_RS0108060
   MetaNetX MNXR93985

3. cysteine synthase (Thiosulfate) (CYSS3r), EC 2.5.1.47
   O-Acetyl-L-serine + Reduced thioredoxin + thiosulfate(2-) <-> Acetate + L-cysteine + H+ + Sulfite + Oxidized thioredoxin  (cytosol)
   Genes: WP_017826951.1 or H350_RS0118060
   MetaNetX MNXR82091

4. 3-Mercaptopyruvate:Cyanide Sulfurtransferase (HMR_6515), EC 2.8.1.2
   3-mercaptopyruvate + Sulfite -> Pyruvate + thiosulfate(2-)  (cytosol)
   Genes: H350_RS0109565 or WP_012449859.1
   Rhea 21743; KEGG R03105

5. Cystathionine Beta-Synthase (CYSTS), EC 4.2.1.22
   L-homocysteine + L-serine -> L-cystathionine + H2O  (cytosol)
   Genes: 1289590.3.2700_5.peg or 1289590.3.3534_5.peg
   Rhea 10115; KEGG R01290; MetaNetX MNXR97019

6. Methionine Synthase (METS), EC 2.1.1.13
   5-Methyltetrahydrofolate + L-homocysteine -> H+ + L-methionine + 5,6,7,8-Tetrahydrofolate  (cytosol)
   Genes: 1289590.3.388.peg
   Rhea 11175; KEGG R00946; MetaNetX MNXR101481

7. Methionine Adenosyltransferase (METAT), EC 2.5.1.6
   ATP + H2O + L-methionine -> S-Adenosyl-L-methionine + phosphate + Diphosphate  (cytosol)
   Genes: H350_RS0101550
   Rhea 21083; KEGG R00177; MetaNetX MNXR101407

8. S-adenosyl-L-methionine:S-adenosyl-L-methionine 3-amino-3-carboxypropyltransferase (AMTH3A3CPT)
   3 S-Adenosyl-L-methionine <-> 3 5-Methylthioadenosine + 4 H+ + Nicotianamine  (cytosol)
   Genes: WP_017826951.1 or H350_RS0118060

9. S-adenosylhomocysteine nucleosidase reversible (AHCYSNS_r), EC 3.2.2.9
   S-Adenosyl-L-homocysteine + H2O <-> Adenine + S-Ribosyl-L-homocysteine  (cytosol)
   Genes: H350_RS0111705 and H350_RS0111705
   MetaNetX MNXR579

10. S-ribosylhomocysteine cleavage enzyme (RHCCE), EC 4.4.1.21
   S-Ribosyl-L-homocysteine -> 4,5-dihydroxy-2,3-pentanedione + L-homocysteine  (cytosol)
   Genes: H350_RS0102020 or WP_012450205.1
   MetaNetX MNXR4623

11. O-acetylhomoserine (thiol)-lyase (AHSERL2), EC 2.5.1.49
   O-Acetyl-L-homoserine + Hydrogen sulfide -> Acetate + H+ + L-homocysteine  (cytosol)
   Genes: 1289590.3.1578.peg
   MetaNetX MNXR30666

12. homoserine O-succinyltransferase (HSST), EC 2.3.1.46
   L-homoserine + Succinyl-CoA -> CoA + O-Succinyl-L-homoserine  (cytosol)
   Genes: 1289590.3.464.peg
   MetaNetX MNXR3051

13. O-succinylhomoserine lyase (H2S), irreversible (SHSL2), EC 4.2.99.9
   Hydrogen sulfide + O-Succinyl-L-homoserine -> H+ + L-homocysteine + Succinate  (cytosol)
   Genes: H350_RS0108060
   MetaNetX MNXR32404

14. 3-Mercaptolactate:NAD+ Oxidoreductase (MCLOR), EC 1.1.1.27
   3-Mercaptolactate + NAD+ <-> H+ + 3-mercaptopyruvate + NADH  (cytosol)
   Genes: H350_RS0106970 or WP_003370097.1 or H350_RS0115150 or WP_003371613.1
   MetaNetX MNXR69411

15. 3-Mercaptopyruvate Sulfurtransferase (MCPST), EC 2.8.1.2
   hydrogen cyanide + 3-mercaptopyruvate -> H+ + Pyruvate + thiocyanate  (cytosol)
   Genes: H350_RS0109565 or WP_012449859.1
   KEGG R03106; MetaNetX MNXR101422

16. Serine acetyltransferase (EC 2.3.1.30) (SERATi)
   Acetyl-CoA + L-serine -> O-Acetyl-L-serine + CoA  (cytosol)
   Genes: 1289590.3.1411_4.peg or 1289590.3.2699_1.peg or 1289590.3.3102_3.peg or 1289590.3.3142_4.peg or 1289590.3.576_3.peg
   MetaNetX MNXR4808

17. cysteine synthase (CYSS), EC 2.5.1.47
   O-Acetyl-L-serine + Hydrogen sulfide -> Acetate + L-cysteine + H+  (cytosol)
   Genes: 1289590.3.2700_5.peg or 1289590.3.3534_5.peg
   MetaNetX MNXR30965

18. L-Serine Ammonia-Lyase Ec:4.3.1.17 (r0060)
   L-serine -> Ammonium + Pyruvate  (cytosol)
   Genes: H350_RS0116525 and H350_RS0116530
   MetaNetX MNXR84190

Genes: H350_RS0102780, WP_004443227.1, H350_RS0111705, 1289590.3.1578.peg, H350_RS0108060, WP_017826951.1, H350_RS0118060, 1289590.3.2700_5.peg, 1289590.3.3534_5.peg, H350_RS0109565, WP_012449859.1, 1289590.3.464.peg, H350_RS0106970, WP_003370097.1, H350_RS0115150, WP_003371613.1, H350_RS0101550, 1289590.3.388.peg, H350_RS0102020, WP_012450205.1, 1289590.3.1411_4.peg, 1289590.3.2699_1.peg, 1289590.3.3102_3.peg, 1289590.3.3142_4.peg, 1289590.3.576_3.peg, H350_RS0116525, H350_RS0116530